BL7 (wtscott31/megasphaera-mjr8396c-gem): pyruvate fermentation to butanoate
Organism: an organism or community that the file does not name
46 reactions and 10 genes.

- CoA + 3-Oxoadipyl-CoA → Acetyl-CoA + Succinyl-CoA in the cytosol. Succinyl-CoA:acetyl-CoA C-acyltransferase (EC 2.3.1.16, 2.3.1.9), encoded by APHX01000022_1_45 or APHX01000022_1_46.
- 2 Acetyl-CoA ⇌ CoA + Acetoacetyl-CoA in the cytosol. Acetyl-CoA:acetyl-CoA C-acetyltransferase (EC 2.3.1.16, 2.3.1.9), encoded by APHX01000022_1_45 or APHX01000022_1_46.
- NAD + (S)-3-Hydroxybutyryl-CoA ⇌ H+ + NADH + Acetoacetyl-CoA in the cytosol. (S)-3-Hydroxybutanoyl-CoA:NAD+ oxidoreductase (EC 1.1.1.35), encoded by APHX01000071_1_32.
- Acetyl-CoA + Propionyl-CoA ⇌ CoA + 2-Methylacetoacetyl-CoA in the cytosol. acetyl-CoA:propanoyl-CoA 2-C-acetyltransferase (EC 2.3.1.16, 2.3.1.9), encoded by APHX01000022_1_45 or APHX01000022_1_46.
- Acetyl-CoA + Butyryl-CoA ⇌ CoA + 3-Oxohexanoyl-CoA in the cytosol. butanoyl-CoA:acetyl-CoA C-butanoyltransferase (EC 2.3.1.16, 2.3.1.9), encoded by APHX01000022_1_45 or APHX01000022_1_46.
- NAD + (S)-Hydroxyhexanoyl-CoA ⇌ H+ + NADH + 3-Oxohexanoyl-CoA in the cytosol. (S)-Hydroxyhexanoyl-CoA:NAD+ oxidoreductase (EC 1.1.1.35), encoded by APHX01000071_1_32.
- Acetyl-CoA + Octanoyl-CoA ⇌ CoA + 3-Oxodecanoyl-CoA in the cytosol. Octanoyl-CoA:acetyl-CoA C-acyltransferase (EC 2.3.1.16, 2.3.1.9), encoded by APHX01000022_1_45 or APHX01000022_1_46.
- NAD + (S)-Hydroxydecanoyl-CoA ⇌ H+ + NADH + 3-Oxodecanoyl-CoA in the cytosol. (S)-Hydroxydecanoyl-CoA:NAD+ oxidoreductase (EC 1.1.1.35), encoded by APHX01000071_1_32.
- Acetyl-CoA + Myristoyl-CoA ⇌ CoA + 3-Oxopalmitoyl-CoA in the cytosol. myristoyl-CoA:acetylCoA C-myristoyltransferase (EC 2.3.1.16, 2.3.1.9), encoded by APHX01000022_1_45 or APHX01000022_1_46.
- NAD + (S)-3-Hydroxyhexadecanoyl-CoA ⇌ H+ + NADH + 3-Oxopalmitoyl-CoA in the cytosol. (S)-3-Hydroxyhexadecanoyl-CoA:NAD+ oxidoreductase (EC 1.1.1.35), encoded by APHX01000071_1_32.
- Acetyl-CoA + Decanoyl-CoA ⇌ CoA + 3-Oxododecanoyl-CoA in the cytosol. Decanoyl-CoA:acetyl-CoA C-acyltransferase (EC 2.3.1.16, 2.3.1.9), encoded by APHX01000022_1_45 or APHX01000022_1_46.
- NAD + (S)-3-Hydroxydodecanoyl-CoA ⇌ H+ + NADH + 3-Oxododecanoyl-CoA in the cytosol. (S)-3-Hydroxydodecanoyl-CoA:NAD+ oxidoreductase (EC 1.1.1.35), encoded by APHX01000071_1_32.
- Acetyl-CoA + Hexanoyl-CoA ⇌ CoA + 3-Oxooctanoyl-CoA in the cytosol. Hexanoyl-CoA:acetyl-CoA C-acyltransferase (EC 2.3.1.16, 2.3.1.9), encoded by APHX01000022_1_45 or APHX01000022_1_46.
- NAD + (S)-Hydroxyoctanoyl-CoA ⇌ H+ + NADH + 3-Oxooctanoyl-CoA in the cytosol. (S)-Hydroxyoctanoyl-CoA:NAD+ oxidoreductase (EC 1.1.1.35), encoded by APHX01000071_1_32.
- CoA + Benzoyl acetyl-CoA ⇌ H+ + Acetyl-CoA + Benzoyl-CoA in the cytosol. rxn03796 (EC 2.3.1.16, 2.3.1.9), encoded by APHX01000022_1_45 or APHX01000022_1_46.
- Acetyl-CoA + Acyl-CoA ⇌ CoA + 3-Oxoacyl-CoA in the cytosol. Acyl-CoA:acetyl-CoA C-acyltransferase (EC 2.3.1.16, 2.3.1.9), encoded by APHX01000022_1_45 or APHX01000022_1_46.
- NAD + (S)-3-Hydroxyacyl-CoA ⇌ H+ + NADH + 3-Oxoacyl-CoA in the cytosol. (3S)-3-Hydroxyacyl-CoA:NAD+ oxidoreductase (EC 1.1.1.35), encoded by APHX01000071_1_32.
- H+ + CO2 + Acetyl-CoA + 2 Reducedferredoxin ⇌ Pyruvate + CoA + 2 Oxidizedferredoxin in the cytosol. pyruvate ferredoxin oxidoreductase (EC 1.2.7.1), encoded by APHX01000022_1_8 or APHX01000047_1_5.
- 2 NADH + Crotonyl-CoA + 2 Oxidizedferredoxin → 2 NAD + Butyryl-CoA + 2 Reducedferredoxin in the cytosol. Butyryl-CoA dehydrogenase (Etf complex) (EC 1.3.1.109), encoded by APHX01000038_1_34 and APHX01000038_1_32 and APHX01000038_1_33.
- Acetyl-CoA + Lauroyl-CoA ⇌ CoA + 3-Oxotetradecanoyl-CoA in the cytosol. Lauroyl-CoA:acetyl-CoA C-acyltransferase (EC 2.3.1.16, 2.3.1.9), encoded by APHX01000022_1_45 or APHX01000022_1_46.
- H+ + NADH + 3-Oxotetradecanoyl-CoA → NAD + (S)-3-Hydroxytetradecanoyl-CoA in the cytosol. (S)-3-Hydroxytetradecanoyl-CoA:NAD+ oxidoreductase (EC 1.1.1.35), encoded by APHX01000071_1_32.
- Acetyl-CoA + OPC6-CoA ⇌ CoA + 3-Oxo-OPC8-CoA in the cytosol. rxn07681 (EC 2.3.1.16, 2.3.1.9), encoded by APHX01000022_1_45 or APHX01000022_1_46.
- NAD + 3-Hydroxy-OPC8-CoA ⇌ H+ + NADH + 3-Oxo-OPC8-CoA in the cytosol. rxn07680 (EC 1.1.1.35), encoded by APHX01000071_1_32.
- Acetyl-CoA + OPC4-CoA ⇌ CoA + 3-Oxo-OPC6-CoA in the cytosol. rxn07685 (EC 2.3.1.16, 2.3.1.9), encoded by APHX01000022_1_45 or APHX01000022_1_46.
- NAD + 3-Hydroxy-OPC6-CoA ⇌ H+ + NADH + 3-Oxo-OPC6-CoA in the cytosol. rxn07684 (EC 1.1.1.35), encoded by APHX01000071_1_32.
- Acetyl-CoA + (+)-7-Isojasmonic acid CoA ⇌ CoA + 3-Oxo-OPC4-CoA in the cytosol. rxn07689 (EC 2.3.1.16, 2.3.1.9), encoded by APHX01000022_1_45 or APHX01000022_1_46.
- NAD + 3-Hydroxy-OPC4-CoA ⇌ H+ + NADH + 3-Oxo-OPC4-CoA in the cytosol. rxn07688 (EC 1.1.1.35), encoded by APHX01000071_1_32.
- Acetyl-CoA + (4Z,7Z,10Z,13Z,16Z,19Z)-Docosahexaenoyl-CoA ⇌ CoA + (6Z,9Z,12Z,15Z,18Z,21Z)-3-Oxotetracosahexa-6,9,12,15,18,21-enoyl-CoA in the cytosol. rxn07727 (EC 2.3.1.16, 2.3.1.9), encoded by APHX01000022_1_45 or APHX01000022_1_46.
- Acetyl-CoA + (4Z,7Z,10Z,13Z,16Z)-Docosapentaenoyl-CoA ⇌ CoA + (6Z,9Z,12Z,15Z,18Z)-3-Oxotetracosapenta-6,9,12,15,18-enoyl-CoA in the cytosol. rxn07743 (EC 2.3.1.16, 2.3.1.9), encoded by APHX01000022_1_45 or APHX01000022_1_46.
- CoA + 7-Methyl-3-oxo-6-octenoyl-CoA ⇌ Acetyl-CoA + 5-Methylhex-4-enoyl-CoA in the cytosol. 7-methyl-3-oxo-6-octenoyl-CoA:acetyl-CoA C-acyltransferase (EC 2.3.1.16, 2.3.1.9), encoded by APHX01000022_1_45 or APHX01000022_1_46.
- CoA + 5-Methyl-3-oxo-4-hexenoyl-CoA ⇌ H+ + Acetyl-CoA + Dimethylacryloyl-CoA in the cytosol. 3-methylcrotonyl-CoA:acetyl-CoA C-acyltransferase (EC 2.3.1.16, 2.3.1.9), encoded by APHX01000022_1_45 or APHX01000022_1_46.
- ATP + Butyrate ⇌ ADP + Butanoylphosphate in the cytosol. ATP:butanoate 1-phosphotransferase (EC 2.7.2.7, 2.7.2.1, 2.7.2.15, 2.7.2.14), no gene assigned.
- (S)-3-Hydroxybutyryl-CoA ⇌ H2O + Crotonyl-CoA in the cytosol. (S)-3-Hydroxybutanoyl-CoA hydro-lyase (EC 4.2.1.55), encoded by APHX01000071_1_31 or APHX01000142_1_2.
- (R)-3-Hydroxybutanoyl-CoA ⇌ H2O + Crotonyl-CoA in the cytosol. (3R)-3-Hydroxybutanoyl-CoA hydro-lyase (EC 4.2.1.55), encoded by APHX01000071_1_31 or APHX01000142_1_2.
- H2O + H+ + Crotonyl-CoA ⇌ 3-Hydroxybutanoyl-CoA in the cytosol. rxn03874 (EC 4.2.1.55), encoded by APHX01000071_1_31 or APHX01000142_1_2.
- H+ + ATP + Isobutyrate ⇌ ADP + 2-Methylpropionyl phosphate in the cytosol. ATP:branched-chain-fatty-acid 1-phosphotransferase (EC 2.7.2.7, 2.7.2.1, 2.7.2.15, 2.7.2.14), no gene assigned.
- NAD + 3alpha,7alpha,24-Trihydroxy-5beta-cholestanoyl-CoA ⇌ H+ + NADH + 3alpha,7alpha-Dihydroxy-5beta-24-oxocholestanoyl-CoA in the cytosol. 3alpha,7alpha,24-trihydroxy-5beta-cholestanoyl-CoA:NAD+ oxidoreductase (EC 1.1.1.35), encoded by APHX01000071_1_32.
- CoA + 3alpha,7alpha-Dihydroxy-5beta-24-oxocholestanoyl-CoA → Propionyl-CoA + Chenodeoxyglycocholoyl-CoA in the cytosol. acetyl-CoA C-acyltransferase, putative / 3-ketoacyl-CoA thiolase, putative (EC 2.3.1.16, 2.3.1.9), encoded by APHX01000022_1_45 or APHX01000022_1_46.
- NAD + 3alpha,7alpha,12alpha,24-Tetrahydroxy-5beta-cholestanoyl-CoA ⇌ H+ + NADH + 3alpha,7alpha,12alpha-Trihydroxy-5beta-24-oxocholestanoyl-CoA in the cytosol. 3alpha,7alpha,12alpha,24-tetrahydroxy-5beta-cholestanoyl-CoA:NAD+ oxidoreductase (EC 1.1.1.35), encoded by APHX01000071_1_32.
- NAD + (24R,25R)-3alpha,7alpha,12alpha,24-Tetrahydroxy-5beta-cholestan-26- oyl-CoA ⇌ H+ + NADH + 3alpha,7alpha,12alpha-Trihydroxy-5beta-24-oxocholestanoyl-CoA in the cytosol. 3alpha,7alpha,12alpha,24-tetrahydroxy-5beta-cholestanoyl-CoA:NAD+ oxidoreductase (EC 1.1.1.35), encoded by APHX01000071_1_32.
- NAD + (Hydroxymethylphenyl)succinyl-CoA ⇌ H+ + NADH + Benzoylsuccinyl-CoA in the cytosol. (3S)-3-Hydroxyacyl-CoA:NAD+ oxidoreductase (EC 1.1.1.35), encoded by APHX01000071_1_32.
- H+ + NADH + 3-Oxoadipyl-CoA → NAD + (3S)-3-Hydroxyadipyl-CoA in the cytosol. (S)-3-hydroxyacyl-CoA:NAD+ oxidoreductase (EC 1.1.1.35), encoded by APHX01000071_1_32.
- NAD + 3-Hydroxy-5-methylhex-4-enoyl-CoA ⇌ H+ + NADH + 5-Methyl-3-oxo-4-hexenoyl-CoA in the cytosol. 3-hydroxy-5-methylhex-4-enoyl-CoA:NAD+ oxidoreductase (EC 1.1.1.35), encoded by APHX01000071_1_32.
- NAD + (S)-3-Hydroxyoctadecanoyl-CoA → H+ + NADH + 3-Oxostearoyl-CoA in the cytosol. 3-hydroxyacyl-CoA dehydrogenase (3-oxooctadecanoyl-CoA) (EC 1.1.1.35), encoded by APHX01000071_1_32.
- CoA + 3-Oxostearoyl-CoA → H+ + Acetyl-CoA + Palmitoyl-CoA in the cytosol. 3-ketoacyl-CoA thiolase (EC 2.3.1.16, 2.3.1.9), encoded by APHX01000022_1_45 or APHX01000022_1_46.
- NAD + (2R)-3-hydroxy-2-methylpropanoate ⇌ H+ + NADH + (2S)-2-methyl-3-oxopropanoate in the cytosol. 3-Hydroxy-2-methylpropanoate:NAD+ oxidoreductase (EC 1.1.1.35), encoded by APHX01000071_1_32.

Genes: APHX01000022_1_45, APHX01000022_1_46, APHX01000071_1_32, APHX01000071_1_31, APHX01000142_1_2, APHX01000022_1_8, APHX01000047_1_5, APHX01000038_1_34, APHX01000038_1_32, APHX01000038_1_33